One subsystem of EMBL GEMs Prevotella nigrescens ATCC 33563, a genome-scale metabolic model of Prevotella nigrescens ATCC 33563: 7 reactions.
The model file names no subsystems; reactions are grouped by the subsystem or pathway that their identifiers have in BiGG, VMH, KEGG or MetaCyc, so a group may be only a fragment of its pathway.

- ATP + 9 CoA + 7 FAD + 8 H2O + 8 NAD+ + Octadecenoate (n-C18:1) -> 9 Acetyl-CoA + AMP + 7 FADH2 + 8 H+ + 8 NADH + Diphosphate in the cytosol. FAO10, no gene assigned.
- ATP + 8 CoA + 6 FAD + 7 H2O + Hexadecenoate (n-C16:1) + 7 NAD+ -> 8 Acetyl-CoA + AMP + 6 FADH2 + 7 H+ + 7 NADH + Diphosphate in the cytosol. FAO11, no gene assigned.
- 3 H+ + Malonyl-CoA + 2 NADPH + Octanoate (n-C8:0) -> CO2 + CoA + Decanoate (n-C10:0) + H2O + 2 NADP+ in the cytosol. Fatty acid synthase  n C100 (EC 2.3.1.85), no gene assigned.
- Decanoate (n-C10:0) + 3 H+ + Malonyl-CoA + 2 NADPH -> CO2 + CoA + Dodecanoate (n-C12:0) + H2O + 2 NADP+ in the cytosol. Fatty acid synthase  n C120 (EC 2.3.1.85), no gene assigned.
- H2O + Phosphatidylethanolamine (dihexadecanoyl, n-C16:0) -> 2-Acyl-sn-glycero-3-phosphoethanolamine (n-C16:0) + H+ + Hexadecanoate (n-C16:0) in the cytosol. PLIPA1E160 (EC 3.1.1.32), no gene assigned.
- H2O + Phosphatidylethanolamine (dioctadecanoyl, n-C18:0) -> 2-Acyl-sn-glycero-3-phosphoethanolamine (n-C18:0) + H+ + Octadecanoate (n-C18:0) in the cytosol. PLIPA1E180 (EC 3.1.1.32), no gene assigned.
- ATP + 9 CoA + 8 FAD + 8 H2O + 8 NAD+ + Octadecanoate (n-C18:0) -> 9 Acetyl-CoA + AMP + 8 FADH2 + 8 H+ + 8 NADH + Diphosphate in the cytosol. Fatty acid oxidation (octadecanoate), no gene assigned.

Subsystem: Fatty Acid Metabolism